EMBL GEMs Lactobacillus agilis La3: Exchange and demand reactions
Organism: Lactobacillus agilis La3
149 reactions.

Boundary reactions, extracellular space, both ways: (R)-Propane-1,2-diol; D-Glucose; H2O; H+; 2 Hydroxymethyl phenol; 2-Phosphoglycolate; L-Leucine; 4-Aminobenzoate; L-Alanine; Chloride; L-alanine-D-glutamate-meso-2,6-diaminoheptanedioate-D-alanine; Dextrin; L-Arabinose; L Arabinitol; Acetaldehyde; Acetate; Choline; Phosphate; Riboflavin; Adenosine; Inosine; Ammonium; 2-Oxoglutarate; L-Malate; D-Alanyl-D-alanine; D-Alanine; L-Glutamine; Glycine; L-Serine; L-Arginine; Allantoin; Cys-Gly; Maltose; N-Acetyl-D-glucosamine(anhydrous)N-Acetylmuramic acid; D Arabinose; Fe3+; Arbutin; L-Lysine; Ornithine; L-Aspartate; L-Phenylalanine; Potassium; Beta-Alanine; Cellobiose; Methanol; Alpha Methyl D glucoside; Beta Methylglucoside; Butyrate (n-C4:0); Benzoate; Calcium; Choline sulfate; Chorismate; Magnesium; Mn2+; Co2+; Zinc; Succinate; Formate; CO2; Coenzyme A; Cu2+; O2; L-Glutamate; Cytidine; Diacetyl; Deoxyribose; D-Serine; D-Galacturonate; Ethanolamine; Ethanol; H2; Fe2+; Folate; D-Fructose; Fumarate; Sn-Glycero-3-phosphoethanolamine; D-Galactose; D-Galactonate; D-Galactarate; Galactitol; D-Glucosamine; D-Gluconate; D-Glucarate; D-Glucuronate; D-Glyceraldehyde; Glycine betaine; Glycerol; Guanine; Hydrogen sulfide; L-Histidine; 4-Hydroxyphenylacetate; Hydroquinone; Hypoxanthine; L-Idonate; L-Isoleucine; Maltoheptaose; D-Mannose 1-phosphate; Two linked disacharide pentapeptide murein units (uncrosslinked, middle of chain); Two disacharide linked murein units, pentapeptide crosslinked tetrapeptide (A2pm->D-ala) (middle of chain); Two disacharide linked murein units, pentapeptide corsslinked tripeptide (A2pm->A2pm) (middle of chain); Three linked disacharide pentapeptide murein units (uncrosslinked, middle of chain); Three disacharide linked murein units (pentapeptide crosslinked tetrapeptide (A2pm->D-ala) tetrapeptide corsslinked tetrapeptide (A2pm->D-ala)) (middle of chain); Two disacharide linked murein units, tetrapeptide corsslinked tetrapeptide (A2pm->D-ala) (middle of chain); Three disacharide linked murein units (tetrapeptide crosslinked tetrapeptide (A2pm->D-ala) & tetrapeptide corsslinked tetrapeptide (A2pm->D-ala)) (middle of chain); Two linked disacharide pentapeptide and tetrapeptide murein units (uncrosslinked, middle of chain); Two linked disacharide tetrapeptide murein units (uncrosslinked, middle of chain); Two linked disacharide tetrapeptide and tripeptide murein units (uncrosslinked, middle of chain); Two linked disacharide pentapeptide and tripeptide murein units (uncrosslinked, middle of chain); Melibiose; L-Methionine; L Methionine S oxide; L methionine R oxide; S-Methyl-L-methionine; D-Mannitol; Undecaprenyl-diphospho-N-acetylmuramoyl-(N-acetylglucosamine)-L-ala-D-glu-meso-2,6-diaminopimeloyl-D-ala-D-ala; Undecaprenyl diphosphate; Methanesulfonate; Nicotinamide; Nitrite; Nitrate; Uridine; Undecaprenyl diphosphate galactose-rhamnose-mannose-abequose-acetyl; L Ornithine; (R)-Pantothenate; Propionate (n-C3:0); Putrescine; Pyruvate; Sulfate; Urate; L-Tryptophan; L-Tyrosine; L-Valine; Raffinose; Ribitol; Spermidine; Urea; Salicin; Sulfur; Sucrose; Thiamin; Thymidine; Toluene; Undecaprenyl phosphate; Uracil; Xanthine; Xanthosine.
Boundary reactions, cytosol, leaves the system: 5'-deoxyribose; 4-hydroxy-5-methyl-3(2H)-furanone; Lipoate (protein bound).